PROSYN-PWY, PWY-3341 in Pseudomonas putida KT2440
Subsystem of Generated from BioCyc Pathway/Genome Database (SystemsBioinformatics/pub-data), a genome-scale metabolic model of Pseudomonas putida KT2440. It holds 4 reactions and 4 genes.

reaction | equation | compartment | EC | gene rule | PMID
PYRROLINECARBREDUCT-RXN-PRO/NAD//L-DELTA1-PYRROLINE_5-CARBOXYLATE/NADH/PROTON.54. | (S)-1-pyrroline-5-carboxylate + NADH + 2 H+ → L-proline + NAD+ | CCO-CYTOSOL | 1.5.1.2 | (PP_3778) or (PP_5095) | -
PYRROLINECARBREDUCT-RXN-PRO/NADP//L-DELTA1-PYRROLINE_5-CARBOXYLATE/NADPH/PROTON.56. | (S)-1-pyrroline-5-carboxylate + NADPH + 2 H+ → L-proline + NADP+ | CCO-CYTOSOL | 1.5.1.2 | (PP_3778) or (PP_5095) | -
ATP:L-glutamate 5-phosphotransferase | L-glutamate + ATP → gamma-L-glutamyl 5-phosphate + ADP | CCO-CYTOSOL | 2.7.2.11 | PP_0691 | -
L-Glutamate-5-semialdehyde:NADP+ 5-oxidoreductase (phosphorylationg) | gamma-L-glutamyl 5-phosphate + NADPH + H+ → L-glutamate-5-semialdehyde + NADP+ + phosphate | CCO-CYTOSOL | 1.2.1.41 | PP_4811 | -

Genes: PP_3778, PP_5095, PP_4811, PP_0691